# Sulfur cycle - Streptomyces globisporus
KEGG pathway sgb01320
Organism: Streptomyces globisporus (Prokaryotes > Bacteria > Actinomycetota > Streptomyces)
Genes are placed on KEGG's reference pathway by orthology. The organism may not use every step.
Class: Pathway map

[Assimilatory sulfate reduction, sulfate => H2S (module M00176, complete in this genome)]
1) Sulfate => Adenylyl sulfate. ATP + Sulfate <=> Diphosphate + Adenylyl sulfate (R00529, EC 2.7.7.4). Catalysed by sulfate adenylyltransferase subunit 1: WQO_28285; sulfate adenylyltransferase subunit 2: WQO_28290.
2) Adenylyl sulfate => 3'-Phosphoadenylyl sulfate. ATP + Adenylyl sulfate <=> ADP + 3'-Phosphoadenylyl sulfate (R00509, EC 2.7.1.25). Catalysed by adenylylsulfate kinase: WQO_28295.
3) 3'-Phosphoadenylyl sulfate => Sulfite. Thioredoxin + 3'-Phosphoadenylyl sulfate <=> Thioredoxin disulfide + Sulfite + Adenosine 3',5'-bisphosphate (R02021, EC 1.8.4.8). Catalysed by phosphoadenosine phosphosulfate reductase: WQO_28300.
4) Sulfite => Hydrogen sulfide. Hydrogen sulfide + 3 NADP+ + 3 H2O <=> Sulfite + 3 NADPH + 3 H+ (R00858, EC 1.8.1.2). Catalysed by sulfite reductase (NADPH) flavoprotein alpha-component: WQO_04420. Alternatively: Hydrogen sulfide + 6 Oxidized ferredoxin + 3 H2O <=> Sulfite + 6 Reduced ferredoxin + 6 H+ (R00859, EC 1.8.7.1). Catalysed by sulfite reductase (ferredoxin): WQO_28310.

[Further reactions]
- Hydrogen sulfide => L-Cysteine. O-Acetyl-L-serine + Hydrogen sulfide <=> L-Cysteine + Acetate (R00897, EC 2.5.1.47). Catalysed by cysteine synthase: WQO_02350.

[Other genes on the map]
- WQO_20565: thiosulfate dehydrogenase (quinone) large subunit [K16937; EC 1.8.5.2]
- WQO_21865: thiosulfate dehydrogenase (quinone) large subunit [K16937; EC 1.8.5.2]

[Modules complete in this genome]
- Assimilatory sulfate reduction, sulfate => H2S (M00176)
